Riboflavin metabolism - Pseudoalteromonas sp. APM04
KEGG pathway psad00740
Organism: Pseudoalteromonas sp. APM04 (Prokaryotes > Bacteria > other Gammaproteobacteria > Pseudoalteromonas)
Projected from a reference pathway through KEGG orthologs, so not all of it need apply to this organism.
Only part of this genome's gene assignments is listed here.
Class: Metabolism > Metabolism of cofactors and vitamins

## Reactions
* GTP => 2,5-Diamino-6-(5-phospho-D-ribosylamino)pyrimidin-4(3H)-one. GTP + 4 H2O <=> Formate + 2,5-Diamino-6-(5-phospho-D-ribosylamino)pyrimidin-4(3H)-one + 2 Orthophosphate (R00425, EC 3.5.4.25). Catalysed by 3,4-dihydroxy 2-butanone 4-phosphate synthase / GTP cyclohydrolase II: ribBA (MTP24_12600).
* D-Ribulose 5-phosphate => L-3,4-Dihydroxybutan-2-one 4-phosphate. D-Ribulose 5-phosphate <=> L-3,4-Dihydroxybutan-2-one 4-phosphate + Formate (R07281, EC 4.1.99.12). Catalysed by 3,4-dihydroxy 2-butanone 4-phosphate synthase / GTP cyclohydrolase II: ribBA.
